AGORA 1.03 Clostridium scindens ATCC 35704: Glycine, serine, alanine, and threonine metabolism
Organism: Clostridium scindens ATCC 35704
23 reactions and 30 genes.

1. aspartate kinase, irreversible
   L-aspartate(1-) + ATP → 4-Phospho-L-aspartate + ADP  (cytosol)
   Genes: 411468.9.peg.1173 or 411468.9.peg.3370

2. aspartate-semialdehyde dehydrogenase, EC 1.2.1.11
   L-Aspartate 4-semialdehyde + NADP+ + phosphate ⇌ 4-Phospho-L-aspartate + H+ + NADPH  (cytosol)
   Genes: 411468.9.peg.1804

3. betaine-aldehyde dehydrogenase, EC 1.2.1.8
   betaine aldehyde + H2O + NAD+ → glycine betaine + 2 H+ + NADH  (cytosol)
   Genes: 411468.9.peg.2132

4. betaine-aldehyde dehydrogenase, EC 1.2.1.8
   betaine aldehyde + H2O + NADP+ → glycine betaine + 2 H+ + NADPH  (cytosol)
   Genes: 411468.9.peg.2132

5. Choline sulfate sulfohydrolase, EC 3.1.6.6
   Choline sulfate + H2O → Choline + H+ + sulfate  (cytosol)
   Genes: 411468.9.peg.851

6. homoserine dehydrogenase (NADH)
   L-homoserine + NAD+ ⇌ L-Aspartate 4-semialdehyde + H+ + NADH  (cytosol)
   Genes: 411468.9.peg.321 or 411468.9.peg.3368

7. homoserine dehydrogenase (NADPH), EC 1.1.1.3
   L-homoserine + NADP+ ⇌ L-Aspartate 4-semialdehyde + H+ + NADPH  (cytosol)
   Genes: 411468.9.peg.321 or 411468.9.peg.3368

8. homoserine kinase, EC 2.7.1.39
   ATP + L-homoserine → ADP + H+ + O-phosphonato-L-homoserine(2-)  (cytosol)
   Genes: 411468.9.peg.2900 or 411468.9.peg.3369

9. Threonine Synthase, EC 4.2.3.1
   H2O + O-phosphonato-L-homoserine(2-) → phosphate + L-threonine  (cytosol)
   Genes: 411468.9.peg.3243

10. Threonine aldolase
   L-threonine → acetaldehyde + Glycine  (cytosol)
   Genes: 411468.9.peg.2297

11. glycine-cleavage complex, EC 1.4.4.2
   Glycine + H+ + Lipoylprotein → S-Aminomethyldihydrolipoylprotein + CO2  (cytosol)
   Genes: 411468.9.peg.1724 and 411468.9.peg.1725

12. glycine cleavage complex, EC 2.1.2.10
   S-Aminomethyldihydrolipoylprotein + 5,6,7,8-Tetrahydrofolate → Dihydrolipolprotein + 5,10-Methylenetetrahydrofolate + Ammonium  (cytosol)
   Genes: 411468.9.peg.1722 and 411468.9.peg.1723

13. glycine-cleavage complex, EC 1.8.1.4
   Dihydrolipolprotein + NAD+ → H+ + Lipoylprotein + NADH  (cytosol)
   Genes: (411468.9.peg.1723 and 411468.9.peg.1724 and 411468.9.peg.1725 and 411468.9.peg.1726) or 411468.9.peg.804

14. Glycine Hydroxymethyltransferase, Reversible, EC 2.1.2.1
   L-serine + 5,6,7,8-Tetrahydrofolate ⇌ Glycine + H2O + 5,10-Methylenetetrahydrofolate  (cytosol)
   Genes: 411468.9.peg.54

15. glycine C-acetyltransferase, EC 2.3.1.29, 2.3.1.37
   Acetyl-CoA + Glycine ⇌ L-2-amino-3-oxobutanoic acid + CoA  (cytosol)
   Genes: 411468.9.peg.1908

16. L-2-amino-3-oxobutanoate decarboxylation (spontaneous), EC 1.1.1.381
   L-2-amino-3-oxobutanoic acid + H+ → ammonioacetone + CO2  (cytosol)

17. aminopropanol dehydrogenase
   ammonioacetone + H+ + NADH → 1-Aminopropan-2-ol + NAD+  (cytosol)

18. L-threonine dehydrogenase, EC 1.1.1.103
   NAD+ + L-threonine → L-2-amino-3-oxobutanoic acid + H+ + NADH  (cytosol)
   Genes: 411468.9.peg.1909 or 411468.9.peg.2563

19. L-Threonine Deaminase, EC 4.3.1.19
   L-threonine → 2-Oxobutanoate + Ammonium  (cytosol)
   Genes: 411468.9.peg.1312

20. 3-Phospho-D-glycerateNAD+ 2-oxidoreductase
   3-Phospho-D-glycerate + NAD+ ⇌ 3-phosphonatooxypyruvate(3-) + H+ + NADH  (cytosol)
   Genes: 411468.9.peg.1384 or 411468.9.peg.1472 or 411468.9.peg.1474 or 411468.9.peg.2171 or 411468.9.peg.2539 or 411468.9.peg.3413

21. Phosphoserine Transaminase, EC 2.6.1.52
   3-phosphonatooxypyruvate(3-) + L-glutamate(1-) → 2-Oxoglutarate + O-Phospho-L-serine  (cytosol)
   Genes: 411468.9.peg.1385

22. Phosphoserine Phosphatase (L-Serine), EC 3.1.3.3
   H2O + O-Phospho-L-serine → phosphate + L-serine  (cytosol)

23. d_Serine deaminase, EC 4.3.1.18
   D-serine → Ammonium + pyruvate  (cytosol)
   Genes: 411468.9.peg.2817

Genes: 411468.9.peg.1804, 411468.9.peg.1173, 411468.9.peg.3370, 411468.9.peg.2132, 411468.9.peg.851, 411468.9.peg.1724, 411468.9.peg.1725, 411468.9.peg.1722, 411468.9.peg.1723, 411468.9.peg.1726, 411468.9.peg.804, 411468.9.peg.54, 411468.9.peg.1908, 411468.9.peg.321, 411468.9.peg.3368, 411468.9.peg.2900, 411468.9.peg.3369, 411468.9.peg.1384, 411468.9.peg.1472, 411468.9.peg.1474, 411468.9.peg.2171, 411468.9.peg.2539, 411468.9.peg.3413, 411468.9.peg.1385, 411468.9.peg.2817, 411468.9.peg.2297, 411468.9.peg.1909, 411468.9.peg.2563, 411468.9.peg.1312, 411468.9.peg.3243